EMBL GEMs Yersinia enterocolitica subsp enterocolitica 8081: Glycine and Serine Metabolism
Organism: Yersinia enterocolitica subsp enterocolitica 8081
13 reactions and 17 genes.
The model file names no subsystems; reactions are grouped by the subsystem or pathway that their identifiers have in BiGG, VMH, KEGG or MetaCyc, so a group may be only a fragment of its pathway.

- NADP+ + D-Serine <=> 2-Aminomalonate semialdehyde + H+ + NADPH in the cytosol. D-serine dehydrogenase, encoded by YP_001006278.1.
- NADP+ + L-Serine <=> 2-Aminomalonate semialdehyde + H+ + NADPH in the cytosol. L-serine dehydrogenase (EC 1.1.1.276), encoded by YP_001006278.1.
- ATP + (R)-Glycerate => D-Glycerate 2-phosphate + ADP + H+ in the cytosol. Glycerate kinase (EC 2.7.1.31), encoded by YP_001004723.1.
- 3-Phospho-D-glycerate + NAD+ => 3-Phosphohydroxypyruvate + H+ + NADH in the cytosol. Phosphoglycerate dehydrogenase (EC 1.1.1.95), encoded by YP_001006803.1 or YP_001007569.1.
- 3-Phosphohydroxypyruvate + L-Glutamate => 2-Oxoglutarate + O-Phospho-L-serine in the cytosol. Phosphoserine transaminase (EC 2.6.1.52), encoded by YP_001005832.1.
- H2O + O-Phospho-L-serine => Phosphate + L-Serine in the cytosol. Phosphoserine phosphatase (L-serine) (EC 3.1.3.3), encoded by YP_001004934.1 or YP_001005771.1 or YP_001008129.1.
- L-Serine + 5,6,7,8-Tetrahydrofolate <=> Glycine + H2O + 5,10-Methylenetetrahydrofolate in the cytosol. Glycine hydroxymethyltransferase, reversible (EC 2.1.2.1), encoded by YP_001005381.1.
- Acetyl-CoA + Glycine <=> L-2-Amino-3-oxobutanoate + CoA in the cytosol. Glycine C-acetyltransferase (EC 2.3.1.37), encoded by YP_001004467.1.
- L-Serine => Ammonium + Pyruvate in the cytosol. L-serine deaminase (EC 4.3.1.19), encoded by YP_001004544.1 or YP_001005001.1 or YP_001005779.1 or YP_001006055.1.
- H2O + O-Phospho-L-serine => Phosphate + L-Serine in the periplasm. Phospho-L-serine phosphatase (periplasmic) (EC 3.1.3.3), no gene assigned.
- H2O + O2 + Sarcosine => Formaldehyde + Glycine + Hydrogen peroxide in the cytosol. Sarcosine oxidase (EC 1.5.3.1), encoded by YP_001005911.1.
- D-Serine => Ammonium + Pyruvate in the cytosol. D-serine deaminase (EC 4.3.1.18), encoded by YP_001005141.1.
- NAD+ + L-Threonine => L-2-Amino-3-oxobutanoate + H+ + NADH in the cytosol. L-threonine dehydrogenase (EC 1.1.1.103), encoded by YP_001004468.1.